One subsystem of Lactobacillus jensenii IM3 (Tjmoutinho/Lactobacillus), a genome-scale metabolic model of Lactobacillus jensenii IM3: 7 reactions and 7 genes.
The model file names no subsystems; reactions are grouped by the subsystem or pathway that their identifiers have in BiGG, VMH, KEGG or MetaCyc, so a group may be only a fragment of its pathway.

1. ATP:6-deoxy-L-galactose 1-phosphotransferase, EC 2.7.1.52
   ATP + L-Fucose ⇌ ADP + H+ + L-Fucose 1-phosphate  (cytosol)
   Genes: 1434657_._3_._peg_._1154

2. ATP:D-fructose 1-phosphotransferase, EC 2.7.1.3
   ATP + D-Fructose ⇌ ADP + H+ + D-fructose-1-phosphate  (cytosol)
   Genes: 1434657_._3_._peg_._660

3. ATP:D-fructose-1-phosphate 6-phosphotransferase, EC 2.7.1.56
   ATP + D-fructose-1-phosphate ⇌ ADP + H+ + D-fructose-1,6-bisphosphate  (cytosol)
   Genes: 1434657_._3_._peg_._1154 or 1434657_._3_._peg_._1570

4. D-Fructose 1-phosphate D-glyceraldehyde-3-phosphate-lyase, EC 4.1.2.13
   D-fructose-1-phosphate ⇌ Glycerone-phosphate + D-Glyceraldehyde  (cytosol)
   Genes: 1434657_._3_._peg_._1405

5. L-Rhamnulose-1-phosphate lactaldehyde-lyase, EC 4.1.2.19
   L-Rhamnulose 1-phosphate ⇌ Glycerone-phosphate + L-Lactaldehyde  (cytosol)
   Genes: 1434657_._3_._peg_._1540

6. ATP:D-glyceraldehyde 3-phosphotransferase, EC 2.7.1.28
   ATP + D-Glyceraldehyde ⇌ ADP + H+ + Glyceraldehyde3-phosphate  (cytosol)
   Genes: 1434657_._3_._peg_._1487

7. D-Mannose 6-phosphate 1,6-phosphomutase, EC 5.4.2.8
   D-mannose-6-phosphate ⇌ D-Mannose1-phosphate  (cytosol)
   Genes: 1434657_._3_._peg_._776

Subsystem: Fructose and mannose metabolism